Metabolic pathways - Metarhizium acridum (part 7 of 10)
KEGG pathway maw01100
Organism: Metarhizium acridum (Eukaryotes > Fungi > Ascomycetes > Sordariomycetes)
Genes are placed on KEGG's reference pathway by orthology. The organism may not use every step.

## Further reactions
* Pyruvate <=> L-Cysteine. L-Cysteine + H2O <=> Hydrogen sulfide + Pyruvate + Ammonia (R00782, EC 4.4.1.1, 4.4.1.13). Catalysed by cystathionine gamma-lyase: CYS3; cysteine-S-conjugate beta-lyase: STR3_1.
* L-Cystine <=> Thiocysteine. L-Cystine + H2O <=> Pyruvate + Ammonia + Thiocysteine (R02408, EC 4.4.1.1, 4.4.1.13). Catalysed by cystathionine gamma-lyase: CYS3; cysteine-S-conjugate beta-lyase: STR3_1.
* L-Cysteate <=> 3-Sulfopyruvate. L-Cysteate + 2-Oxoglutarate <=> 3-Sulfopyruvate + L-Glutamate (R02433, EC 2.6.1.1). Catalysed by aspartate aminotransferase, cytoplasmic: aat2_2; aspartate aminotransferase, mitochondrial: AAT1.
* Pyruvate <=> Mercaptopyruvate. Mercaptopyruvate + Thioredoxin <=> Hydrogen sulfide + Pyruvate + Thioredoxin disulfide (R03105, EC 2.8.1.2). Catalysed by thiosulfate/3-mercaptopyruvate sulfurtransferase: J3458_020388 (19251923).
* 3-Sulfinylpyruvate <=> 3-Sulfino-L-alanine. 3-Sulfino-L-alanine + 2-Oxoglutarate <=> 3-Sulfinylpyruvate + L-Glutamate (R02619, EC 2.6.1.1). Catalysed by aspartate aminotransferase, cytoplasmic: aat2_2; aspartate aminotransferase, mitochondrial: AAT1.
* 3-Sulfino-L-alanine <=> L-Cysteine. L-Cysteine + Oxygen <=> 3-Sulfino-L-alanine (R00893, EC 1.13.11.20). Catalysed by cysteine dioxygenase: J3458_002134 (90961816).
* L-Cysteine + [Enzyme]-cysteine <=> [Enzyme]-S-sulfanylcysteine. [Enzyme]-cysteine + L-Cysteine <=> [Enzyme]-S-sulfanylcysteine + L-Alanine (R07460, EC 2.8.1.7). Catalysed by cysteine desulfurase: NFS1_1 (19245410).
* 3-Sulfino-L-alanine <=> Hypotaurine. 3-Sulfino-L-alanine <=> Hypotaurine + CO2 (R02466, EC 4.1.1.15). Catalysed by glutamate decarboxylase: J3458_009285, J3458_011745, GAD2_3, GAD2_1.
* Taurine <=> L-Cysteate. L-Cysteate <=> Taurine + CO2 (R01682, EC 4.1.1.15). Catalysed by glutamate decarboxylase: J3458_009285, J3458_011745, GAD2_3, GAD2_1.
* Hypotaurine <=> Taurine. Hypotaurine + NADPH + H+ + Oxygen <=> Taurine + NADP+ + H2O (R12959, EC 1.8.1.-). Catalysed by dimethylaniline monooxygenase (N-oxide forming) / hypotaurine monooxygenase: J3458_018730 (90963613).
* Mercaptopyruvate <=> L-Cysteine. L-Cysteine + 2-Oxoglutarate <=> Mercaptopyruvate + Glutamate (R00896, EC 2.6.1.1). Catalysed by aspartate aminotransferase, cytoplasmic: aat2_2; aspartate aminotransferase, mitochondrial: AAT1.
* Phosphoenolpyruvate <=> Pyruvate. Nucleoside triphosphate + Pyruvate <=> NDP + Phosphoenolpyruvate (R02320, EC 2.7.1.40). Catalysed by pyruvate kinase: PYK1_1.
* Oxaloacetate <=> L-Aspartate. L-Aspartate + H2O + Oxygen <=> Oxaloacetate + Ammonia + Hydrogen peroxide (R00357, EC 1.4.3.2). Catalysed by L-amino-acid oxidase: J3458_021424.
* Glyoxylate <=> Glycolate. Glycolate + NAD+ <=> Glyoxylate + NADH + H+ (R00717, EC 1.1.1.26). Catalysed by glyoxylate reductase: J3458_008731, J3458_021761.
* 2-Oxoglutarate <=> Succinyl-CoA. 2-Oxoglutarate + CoA + NAD+ <=> Succinyl-CoA + CO2 + NADH + H+ (R08549, EC 1.2.1.105). Catalysed by 2-oxoglutarate dehydrogenase E1 component: KGD1_1; dihydrolipoyl dehydrogenase: LPD1_2, LPD1_1; 2-oxoglutarate dehydrogenase E2 component (dihydrolipoamide succinyltransferase): KGD2_1.
* trans,trans-Farnesyl diphosphate <=> Squalene. 2 trans,trans-Farnesyl diphosphate + NADPH + H+ <=> Squalene + 2 Diphosphate + NADP+ (R06223, EC 2.5.1.21). Catalysed by farnesyl-diphosphate farnesyltransferase: ERG9_1.
* Lanosterol <=> 4,4-Dimethyl-5alpha-cholesta-8,14,24-trien-3beta-ol. Lanosterol + 6 Reduced ferredoxin + 6 H+ + 3 Oxygen <=> 4,4-Dimethyl-5alpha-cholesta-8,14,24-trien-3beta-ol + Formate + 6 Oxidized ferredoxin + 4 H2O (R12323, EC 1.14.15.36). Catalysed by sterol 14alpha-demethylase: CYP51_1.
* Desmosterol <=> Cholesterol. Cholesterol + NADP+ <=> Desmosterol + H+ + NADPH (R01457, EC 1.3.1.72). Catalysed by Delta24-sterol reductase: J3458_001494.
* 7-Dehydrodesmosterol <=> 7-Dehydrocholesterol. 7-Dehydrodesmosterol + NADPH + H+ <=> 7-Dehydrocholesterol + NADP+ (R07507, EC 1.3.1.72). Catalysed by Delta24-sterol reductase: J3458_001494.
* Succinate semialdehyde <=> 2,4-Dihydroxyhept-2-enedioate. Succinate semialdehyde + Pyruvate <=> 2,4-Dihydroxyhept-2-enedioate (R01647, EC 4.1.2.52). Catalysed by 4-hydroxy-2-oxoheptanedioate aldolase: J3458_003524 (19248459).
* Lathosterol <=> 5alpha-Cholesta-7,24-dien-3beta-ol. Lathosterol + NADP+ <=> 5alpha-Cholesta-7,24-dien-3beta-ol + NADPH + H+ (R05703, EC 1.3.1.72). Catalysed by Delta24-sterol reductase: J3458_001494.
* 2-Methylpropanoyl-CoA <=> 2-Methylprop-2-enoyl-CoA. 2-Methylpropanoyl-CoA + Acceptor <=> 2-Methylprop-2-enoyl-CoA + Reduced acceptor (R02661, EC 1.3.8.5, 1.3.8.7). Catalysed by acyl-CoA dehydrogenase: J3458_001353, J3458_000792; short-chain 2-methylacyl-CoA dehydrogenase: J3458_001253.
* 2-Methylprop-2-enoyl-CoA <=> (S)-3-Hydroxyisobutyryl-CoA. 2-Methylprop-2-enoyl-CoA + H2O <=> (S)-3-Hydroxyisobutyryl-CoA (R04224, EC 4.2.1.17). Catalysed by enoyl-CoA hydratase: J3458_007151, J3458_019123.
* (S)-3-Hydroxyisobutyryl-CoA <=> (S)-3-Hydroxyisobutyrate. (S)-3-Hydroxyisobutyryl-CoA + H2O <=> CoA + (S)-3-Hydroxyisobutyrate (R05064, EC 3.1.2.4). Catalysed by 3-hydroxyisobutyryl-CoA hydrolase: EHD3.
* (S)-3-Hydroxyisobutyrate <=> (S)-Methylmalonate semialdehyde. (S)-3-Hydroxyisobutyrate + NAD+ <=> (S)-Methylmalonate semialdehyde + NADH + H+ (R05066, EC 1.1.1.31). Catalysed by 3-hydroxyisobutyrate/3-hydroxypropionate dehydrogenase: J3458_001235.
* (S)-Methylmalonate semialdehyde <=> Propanoyl-CoA. (S)-Methylmalonate semialdehyde + CoA + NAD+ <=> Propanoyl-CoA + CO2 + NADH + H+ (R00935, EC 1.2.1.27). Catalysed by malonate-semialdehyde dehydrogenase (acetylating) / methylmalonate-semialdehyde dehydrogenase: ALD6_1, ALD6_3.
* (S)-Methylmalonate semialdehyde <=> Methylmalonate. (S)-Methylmalonate semialdehyde + NAD+ + H2O <=> Methylmalonate + NADH + H+ (R03869, EC 1.2.1.3). Catalysed by aldehyde dehydrogenase (NAD+): ALD5_1, J3458_005072, ALD2_5, ALD2_1, ALD2_8, J3458_013129, J3458_004954.
* (S)-Methylmalonate semialdehyde <=> L-3-Aminoisobutanoate. L-3-Aminoisobutanoate + 2-Oxoglutarate <=> (S)-Methylmalonate semialdehyde + L-Glutamate (R04188, EC 2.6.1.22). Catalysed by 4-aminobutyrate aminotransferase / (S)-3-amino-2-methylpropionate transaminase: UGA1.
* 2-Methylpropanoyl-CoA <=> [Dihydrolipoyllysine-residue (2-methylpropanoyl)transferase] S-(2-methylpropanoyl)dihydrolipoyllysine. 2-Methylpropanoyl-CoA + Enzyme N6-(dihydrolipoyl)lysine <=> CoA + [Dihydrolipoyllysine-residue (2-methylpropanoyl)transferase] S-(2-methylpropanoyl)dihydrolipoyllysine (R02662, EC 2.3.1.168). Catalysed by 2-oxoisovalerate dehydrogenase E2 component (dihydrolipoyl transacylase): J3458_003236.
* (9Z,12Z,15Z)-Octadecatrienoic acid <=> Phosphatidylcholine. Phosphatidylcholine + H2O <=> 1-Acyl-sn-glycero-3-phosphocholine + (9Z,12Z,15Z)-Octadecatrienoic acid (R07859, EC 3.1.1.4). Catalysed by TAG lipase / steryl ester hydrolase / phospholipase A2 / LPA acyltransferase: TGL5_1; cytosolic phospholipase A2: J3458_020456 (19251094).
* Phosphatidylcholine <=> Phosphatidate. Phosphatidylcholine + H2O <=> Phosphatidate + Choline (R01310, EC 3.1.4.4). Catalysed by phospholipase D1/2: SPO14_1 (19245462), J3458_020466 (19251085).
* Phenylpyruvate <=> 2-Hydroxyphenylacetate. Phenylpyruvate + Oxygen <=> 2-Hydroxyphenylacetate + CO2 (R01372, EC 1.13.11.27). Catalysed by 4-hydroxyphenylpyruvate dioxygenase: J3458_019059.
* L-Phenylalanine <=> Phenylpyruvate. L-Phenylalanine + H2O + Oxygen <=> Phenylpyruvate + Ammonia + Hydrogen peroxide (R00689, EC 1.4.3.2). Catalysed by L-amino-acid oxidase: J3458_021424.
* 2-Phenylacetamide <=> Phenylacetic acid. 2-Phenylacetamide + H2O <=> Phenylacetic acid + Ammonia (R02540, EC 3.5.1.4). Catalysed by amidase: J3458_005520 (19244640), J3458_019639 (19245710), J3458_000337 (19247688), J3458_003336 (19249603), J3458_002839 (19250482), J3458_018875 (19251756), J3458_000217 (19252284).
* 2,5-Dihydroxybenzoate <=> Maleylpyruvate. 2,5-Dihydroxybenzoate + Oxygen <=> Maleylpyruvate (R02656, EC 1.13.11.4). Catalysed by gentisate 1,2-dioxygenase: J3458_001713 (19250330).
* 3-Fumarylpyruvate <=> Fumarate + Pyruvate. 3-Fumarylpyruvate + H2O <=> Fumarate + Pyruvate (R01085, EC 3.7.1.5). Catalysed by acylpyruvate hydrolase: J3458_002886 (19252448).
* Phenylacetic acid <=> 2-Hydroxyphenylacetate. Phenylacetic acid + [Reduced NADPH---hemoprotein reductase] + Oxygen <=> 2-Hydroxyphenylacetate + [Oxidized NADPH---hemoprotein reductase] + H2O (R05487, EC 1.14.14.54). Catalysed by phenylacetate 2-hydroxylase: J3458_021142 (19252919), J3458_021220 (90964224).
* L-Phenylalanine <=> 2-Phenylacetamide. L-Phenylalanine + Oxygen <=> 2-Phenylacetamide + CO2 (R00698, EC 1.11.1.21). Catalysed by catalase-peroxidase: J3458_017737 (19250580).
* L-Phenylalanine <=> Phenethylamine. L-Phenylalanine <=> Phenethylamine + CO2 (R00699, EC 4.1.1.28). Catalysed by aromatic-L-amino-acid/L-tryptophan decarboxylase: J3458_020515.
* L-Tyrosine + 3,4-Dihydroxy-L-phenylalanine <=> Dopaquinone. 3,4-Dihydroxy-L-phenylalanine + L-Tyrosine + Oxygen <=> Dopaquinone + 3,4-Dihydroxy-L-phenylalanine + H2O (R02078, EC 1.14.18.1). Catalysed by tyrosinase: J3458_000472, J3458_022097, J3458_005087, J3458_015295, J3458_021163, J3458_021199.
* Mandelonitrile <=> Prunasin. Prunasin + H2O <=> Mandelonitrile + D-Glucose (R02558, EC 3.2.1.21). Catalysed by beta-glucosidase: J3458_004530 (19245443), J3458_001717 (19250327), CEL3B_1 (19252755), J3458_006964 (19252776), BGL1_2 (90963280).
* Prunasin <=> Amygdalin. Prunasin + D-Glucose <=> Amygdalin + H2O (R02985, EC 3.2.1.21). Catalysed by beta-glucosidase: J3458_004530, J3458_001717, CEL3B_1, J3458_006964, BGL1_2.
* Caffeate <=> Caffeoyl-CoA. ATP + Caffeate + CoA <=> AMP + Diphosphate + Caffeoyl-CoA (R01943, EC 6.2.1.12). Catalysed by 4-coumarate--CoA ligase: J3458_012864.
* Quercetin <=> Isoquercitrin. Isoquercitrin + H2O <=> Quercetin + beta-D-Glucose (R13065, EC 3.2.1.21). Catalysed by beta-glucosidase: J3458_004530, J3458_001717, CEL3B_1, J3458_006964, BGL1_2.
* Ferulate <=> Feruloyl-CoA. ATP + Ferulate + CoA <=> AMP + Diphosphate + Feruloyl-CoA (R02194, EC 6.2.1.12). Catalysed by 4-coumarate--CoA ligase: J3458_012864.
* Sinapate <=> Sinapoyl-CoA. ATP + Sinapate + CoA <=> AMP + Diphosphate + Sinapoyl-CoA (R02221, EC 6.2.1.12). Catalysed by 4-coumarate--CoA ligase: J3458_012864.
* 5-Hydroxyferulic acid <=> 5-Hydroxyferuloyl-CoA. 5-Hydroxyferulic acid + CoA + ATP <=> 5-Hydroxyferuloyl-CoA + AMP + Diphosphate (R06583, EC 6.2.1.12). Catalysed by 4-coumarate--CoA ligase: J3458_012864.
* 4-Coumaryl alcohol <=> p-Hydroxyphenyl lignin (R04007, EC 1.11.1.21). Catalysed by catalase-peroxidase: J3458_017737.
* Coniferyl alcohol <=> Guaiacyl lignin (R02596, EC 1.11.1.21). Catalysed by catalase-peroxidase: J3458_017737.
* Sinapyl alcohol <=> Syringyl lignin (R03919, EC 1.11.1.21). Catalysed by catalase-peroxidase: J3458_017737.
* D-Ribulose 5-phosphate <=> D-Ribulose. ATP + D-Ribulose <=> ADP + D-Ribulose 5-phosphate (R01526, EC 2.7.1.47). Catalysed by D-ribulokinase: J3458_000127 (19244340).
* GMP <=> GDP. GDP + H2O <=> GMP + Orthophosphate (R00328, EC 3.6.1.5). Catalysed by Golgi apyrase: YND1_1.
* GDP <=> GTP. GTP + H2O <=> GDP + Orthophosphate (R00335, EC 3.6.1.5). Catalysed by Golgi apyrase: YND1_1.
* Guanosine 3'-diphosphate 5'-triphosphate <=> Guanosine 3',5'-bis(diphosphate). Guanosine 3'-diphosphate 5'-triphosphate + H2O <=> Guanosine 3',5'-bis(diphosphate) + Orthophosphate (R03409, EC 3.6.1.11). Catalysed by exopolyphosphatase: PPX1_2 (19252170).
* GDP <=> GTP. GTP + Pyruvate <=> GDP + Phosphoenolpyruvate (R00430, EC 2.7.1.40). Catalysed by pyruvate kinase: PYK1_1.
* GTP <=> 3',5'-Cyclic GMP. GTP <=> 3',5'-Cyclic GMP + Diphosphate (R00434, EC 4.6.1.1). Catalysed by adenylate cyclase: J3458_003539 (19244879).
* Xanthosine 5'-phosphate <=> Xanthosine. Xanthosine 5'-phosphate + H2O <=> Xanthosine + Orthophosphate (R02719, EC 3.1.3.5). Catalysed by 5'/3'-nucleotidase: J3458_014449.
* 1,7-Dimethylxanthine <=> 1,7-Dimethyluric acid. 1,7-Dimethylxanthine + Oxygen + H2O <=> 1,7-Dimethyluric acid + Hydrogen peroxide (R07977, EC 1.17.3.2). Catalysed by xanthine dehydrogenase/oxidase: J3458_011736.
* dGTP <=> dGMP. dGTP + H2O <=> dGMP + Diphosphate (R01855, EC 3.6.1.-). Catalysed by XTP/dITP diphosphohydrolase: HAM1_1 (19246704).
* Deoxyguanosine <=> dGMP. dGMP + H2O <=> Deoxyguanosine + Orthophosphate (R01968, EC 3.1.3.5, 3.1.3.89). Catalysed by 5'/3'-nucleotidase: J3458_014449; 5'-deoxynucleotidase: J3458_019138 (19252140).
* Dihydrofolate <=> Folate. Dihydrofolate + NAD+ <=> Folate + NADH + H+ (R02235, EC 1.5.1.3). Catalysed by dihydrofolate reductase: J3458_005908, J3458_007099.
* Folate <=> Tetrahydrofolate. Tetrahydrofolate + 2 NAD+ <=> Folate + 2 NADH + 2 H+ (R00937, EC 1.5.1.3). Catalysed by dihydrofolate reductase: J3458_005908, J3458_007099.
* Tetrahydrofolate <=> 10-Formyltetrahydrofolate. 10-Formyltetrahydrofolate + H2O <=> Formate + Tetrahydrofolate (R00944, EC 3.5.1.10). Catalysed by formyltetrahydrofolate deformylase: J3458_019499 (19251115).
* 5,10-Methylenetetrahydrofolate <=> 5-Methyltetrahydrofolate. 5-Methyltetrahydrofolate + NADP+ <=> 5,10-Methylenetetrahydrofolate + NADPH + H+ (R01224, EC 1.5.1.53). Catalysed by methylenetetrahydrofolate reductase (NADPH): MET13 (19252082).
* Folinic acid <=> 5,10-Methenyltetrahydrofolate. ATP + Folinic acid + H+ <=> ADP + Orthophosphate + 5,10-Methenyltetrahydrofolate (R02301, EC 6.3.3.2). Catalysed by 5-formyltetrahydrofolate cyclo-ligase: J3458_001851 (19245663).
* Tetrahydrofolate <=> 10-Formyltetrahydrofolate. L-Methionyl-tRNA + 10-Formyltetrahydrofolate <=> Tetrahydrofolate + N-Formylmethionyl-tRNA (R03940, EC 2.1.2.9). Catalysed by methionyl-tRNA formyltransferase: FMT1_1 (19248620).
* Tetrahydrofolate <=> 5,10-Methenyltetrahydrofolate. 5'-Phosphoribosylglycinamide + 5,10-Methenyltetrahydrofolate + H2O <=> 5'-Phosphoribosyl-N-formylglycinamide + Tetrahydrofolate (R04326, EC 2.1.2.2). Catalysed by phosphoribosylglycinamide formyltransferase: ade5_1.
* Folate <=> Tetrahydrofolate. Tetrahydrofolate + 2 NADP+ <=> Folate + 2 NADPH + 2 H+ (R00940, EC 1.5.1.3). Catalysed by dihydrofolate reductase: J3458_005908, J3458_007099.
* Dihydrofolate <=> Folate. Dihydrofolate + NADP+ <=> Folate + NADPH + H+ (R02236, EC 1.5.1.3). Catalysed by dihydrofolate reductase: J3458_005908, J3458_007099.
* L-Methionine <=> 4-Methylthio-2-oxobutanoic acid. L-Methionine + H2O + Oxygen <=> 4-Methylthio-2-oxobutanoic acid + Ammonia + Hydrogen peroxide (R00648, EC 1.4.3.2). Catalysed by L-amino-acid oxidase: J3458_021424.
* Thiosulfate <=> Sulfite. Thiosulfate + Cyanide ion <=> Sulfite + Thiocyanate (R01931, EC 2.8.1.1). Catalysed by thiosulfate/3-mercaptopyruvate sulfurtransferase: J3458_020388.
* ADP <=> AMP. ADP + H2O <=> AMP + Orthophosphate (R00122, EC 3.6.1.5). Catalysed by Golgi apyrase: YND1_1.
* AMP <=> Adenine. AMP + Diphosphate <=> Adenine + 5-Phospho-alpha-D-ribose 1-diphosphate (R00190, EC 2.4.2.7). Catalysed by adenine phosphoribosyltransferase: APT1_1 (90962944).
* ATP <=> 3',5'-Cyclic AMP. ATP <=> 3',5'-Cyclic AMP + Diphosphate (R00089, EC 4.6.1.1). Catalysed by adenylate cyclase: J3458_003539.
* dATP <=> dADP. dATP + Pyruvate <=> dADP + Phosphoenolpyruvate (R01138, EC 2.7.1.40). Catalysed by pyruvate kinase: PYK1_1.
* dADP <=> dAMP. ATP + dAMP <=> ADP + dADP (R01547, EC 2.7.4.3). Catalysed by adenylate kinase: ADK1; adenylate kinase: FAP7_1.
* dAMP <=> Deoxyadenosine. dAMP + H2O <=> Deoxyadenosine + Orthophosphate (R02088, EC 3.1.3.5, 3.1.3.89). Catalysed by 5'/3'-nucleotidase: J3458_014449; 5'-deoxynucleotidase: J3458_019138.
* Deoxyadenosine <=> Deoxyinosine. Deoxyadenosine + H2O <=> Deoxyinosine + Ammonia (R02556, EC 3.5.4.4). Catalysed by adenosine deaminase: J3458_021825; adenosine deaminase CECR1: J3458_000321, J3458_005550.
* Sulfite <=> Sulfate. Sulfite + Oxygen + H2O <=> Sulfate + Hydrogen peroxide (R00533, EC 1.8.3.1). Catalysed by sulfite oxidase: J3458_012882 (19246684).
* Hydrogen sulfide <=> S-Sulfanylglutathione. Hydrogen sulfide + Glutathione + Quinone <=> S-Sulfanylglutathione + Hydroquinone (R11929, EC 1.8.5.8). Catalysed by eukaryotic sulfide quinone oxidoreductase: J3458_021376 (19253011).
* L-Methionine <=> L-Methionine S-oxide. L-Methionine + Thioredoxin disulfide + H2O <=> L-Methionine S-oxide + Thioredoxin (R02025, EC 1.8.4.14). Catalysed by L-methionine (R)-S-oxide reductase: J3458_005564 (19248208).
* 1-(5'-Phosphoribosyl)-5-amino-4-imidazolecarboxamide <=> 5-Amino-4-imidazolecarboxyamide. 1-(5'-Phosphoribosyl)-5-amino-4-imidazolecarboxamide + Diphosphate <=> 5-Amino-4-imidazolecarboxyamide + 5-Phospho-alpha-D-ribose 1-diphosphate (R04378, EC 2.4.2.7). Catalysed by adenine phosphoribosyltransferase: APT1_1.
* Dimethylallyl diphosphate <=> tRNA containing 6-isopentenyladenosine. Dimethylallyl diphosphate + tRNA adenine <=> Diphosphate + tRNA containing 6-isopentenyladenosine (R01122, EC 2.5.1.75). Catalysed by tRNA dimethylallyltransferase: tit1_2 (19251626).
* 3-Methyl-2-oxobutanoic acid <=> [Dihydrolipoyllysine-residue (2-methylpropanoyl)transferase] S-(2-methylpropanoyl)dihydrolipoyllysine. 3-Methyl-2-oxobutanoic acid + Enzyme N6-(lipoyl)lysine <=> [Dihydrolipoyllysine-residue (2-methylpropanoyl)transferase] S-(2-methylpropanoyl)dihydrolipoyllysine + CO2 (R01701, EC 1.2.4.4). Catalysed by 2-oxoisovalerate dehydrogenase E1 component subunit alpha: J3458_000354; 2-oxoisovalerate dehydrogenase E1 component subunit beta: J3458_000611.
* 2-Oxobutanoate <=> 2-(alpha-Hydroxypropyl)thiamine diphosphate. 2-Oxobutanoate + Thiamin diphosphate <=> 2-(alpha-Hydroxypropyl)thiamine diphosphate + CO2 (R10996, EC 1.2.4.4). Catalysed by 2-oxoisovalerate dehydrogenase E1 component subunit alpha: J3458_000354; 2-oxoisovalerate dehydrogenase E1 component subunit beta: J3458_000611.
* 2-(alpha-Hydroxypropyl)thiamine diphosphate <=> Enzyme N6-(S-propyldihydrolipoyl)lysine. 2-(alpha-Hydroxypropyl)thiamine diphosphate + Enzyme N6-(lipoyl)lysine <=> Enzyme N6-(S-propyldihydrolipoyl)lysine + Thiamin diphosphate (R10997, EC 1.2.4.4). Catalysed by 2-oxoisovalerate dehydrogenase E1 component subunit alpha: J3458_000354; 2-oxoisovalerate dehydrogenase E1 component subunit beta: J3458_000611.
* (S)-3-Methyl-2-oxopentanoic acid <=> [Dihydrolipoyllysine-residue (2-methylpropanoyl)transferase] S-(2-methylbutanoyl)dihydrolipoyllysine. (S)-3-Methyl-2-oxopentanoic acid + Enzyme N6-(lipoyl)lysine <=> [Dihydrolipoyllysine-residue (2-methylpropanoyl)transferase] S-(2-methylbutanoyl)dihydrolipoyllysine + CO2 (R04225, EC 1.2.4.4). Catalysed by 2-oxoisovalerate dehydrogenase E1 component subunit alpha: J3458_000354; 2-oxoisovalerate dehydrogenase E1 component subunit beta: J3458_000611.
* (S)-2-Methylbutanoyl-CoA <=> [Dihydrolipoyllysine-residue (2-methylpropanoyl)transferase] S-(2-methylbutanoyl)dihydrolipoyllysine. (S)-2-Methylbutanoyl-CoA + Enzyme N6-(dihydrolipoyl)lysine <=> CoA + [Dihydrolipoyllysine-residue (2-methylpropanoyl)transferase] S-(2-methylbutanoyl)dihydrolipoyllysine (R03174, EC 2.3.1.168). Catalysed by 2-oxoisovalerate dehydrogenase E2 component (dihydrolipoyl transacylase): J3458_003236.
* D-Fructose <=> D-Fructose 6-phosphate. ATP + D-Fructose <=> ADP + D-Fructose 6-phosphate (R00760, EC 2.7.1.1). Catalysed by hexokinase: hxk1_1, NAG5_1, hxk1_3, J3458_019820.
* D-Fructose <=> D-Fructose 1-phosphate. ATP + D-Fructose <=> ADP + D-Fructose 1-phosphate (R00866, EC 2.7.1.3). Catalysed by ketohexokinase: J3458_003613 (19244822).
* D-Fructose 1-phosphate <=> Glycerone phosphate. D-Fructose 1-phosphate <=> Glycerone phosphate + D-Glyceraldehyde (R02568, EC 4.1.2.13). Catalysed by fructose-bisphosphate aldolase, class II: FBA1_1.
* alpha-D-Glucose <=> beta-D-Glucose (R01602, EC 5.1.3.3). Catalysed by aldose 1-epimerase: J3458_018919, J3458_000180.
* beta-D-Glucose <=> beta-D-Glucose 6-phosphate. ATP + beta-D-Glucose <=> ADP + beta-D-Glucose 6-phosphate (R01600, EC 2.7.1.1). Catalysed by hexokinase: hxk1_1, NAG5_1, hxk1_3, J3458_019820.
* alpha-D-Glucose <=> Dextrin. Dextrin + H2O <=> D-Glucose + Dextrin (R01791, EC 3.2.1.10, 3.2.1.3). Catalysed by glucoamylase: J3458_020531 (19253815); oligo-1,6-glucosidase: J3458_021292 (19250154), J3458_020688 (19253451).
* CTP <=> CMP. CTP + H2O <=> CMP + Diphosphate (R00515, EC 3.6.1.-). Catalysed by nucleoside triphosphate pyrophosphatase: J3458_002219 (19249469).
* CMP <=> Cytidine. CMP + H2O <=> Cytidine + Orthophosphate (R00511, EC 3.1.3.5). Catalysed by 5'/3'-nucleotidase: J3458_014449.
* Cytidine <=> Uridine. Cytidine + H2O <=> Uridine + Ammonia (R01878, EC 3.5.4.5). Catalysed by cytidine deaminase: J3458_002966 (19247506).
* Uridine <=> Uracil. Uridine + H2O <=> Uracil + D-Ribose (R01080, EC 3.2.2.3). Catalysed by uridine nucleosidase: URH1 (19249640).
* Malonate <=> Malonyl-CoA. ATP + Malonate + CoA <=> AMP + Diphosphate + Malonyl-CoA (R12300, EC 6.2.1.76, 6.2.1.-). Catalysed by malonyl-CoA/methylmalonyl-CoA synthetase: J3458_021750, J3458_020250, J3458_002268.
* Uracil <=> Pseudouridine 5'-phosphate. Uracil + D-Ribose 5-phosphate <=> Pseudouridine 5'-phosphate + H2O (R01055, EC 4.2.1.70). Catalysed by pseudouridylate synthase / pseudouridine kinase: J3458_003053 (19248100).
* CMP <=> Cytidine. ATP + Cytidine <=> ADP + CMP (R00513, EC 2.7.1.48). Catalysed by uridine kinase: URK1_1 (19252483).
* CMP <=> Cytidine. UTP + Cytidine <=> UDP + CMP (R00516). Catalysed by uridine kinase: URK1_1.
* CMP <=> Cytidine. GTP + Cytidine <=> GDP + CMP (R00517, EC 2.7.1.48). Catalysed by uridine kinase: URK1_1.
* CMP <=> Cytidine. dATP + Cytidine <=> dADP + CMP (R01548). Catalysed by uridine kinase: URK1_1.
* CMP <=> Cytidine. dGTP + Cytidine <=> dGDP + CMP (R02091). Catalysed by uridine kinase: URK1_1.
* CMP <=> Cytidine. dCTP + Cytidine <=> dCDP + CMP (R02371). Catalysed by uridine kinase: URK1_1.
* CMP <=> Cytidine. dUTP + Cytidine <=> dUDP + CMP (R02372). Catalysed by uridine kinase: URK1_1.
* CTP <=> CDP. CTP + H2O <=> CDP + Orthophosphate (R00569, EC 3.6.1.5). Catalysed by Golgi apyrase: YND1_1.
* CDP <=> CMP. ATP + CMP <=> ADP + CDP (R00512, EC 2.7.4.14). Catalysed by UMP-CMP kinase: URA6.
* CDP <=> CMP. CDP + H2O <=> CMP + Orthophosphate (R00514, EC 3.6.1.5). Catalysed by Golgi apyrase: YND1_1.
* UTP <=> UDP. UTP + H2O <=> UDP + Orthophosphate (R00159, EC 3.6.1.5). Catalysed by Golgi apyrase: YND1_1.
* dUDP <=> dUMP. ATP + dUMP <=> ADP + dUDP (R02098, EC 2.7.4.9). Catalysed by dTMP kinase: CDC8_2.
* dUMP <=> dCMP. dCMP + H2O <=> dUMP + Ammonia (R01663, EC 3.5.4.12). Catalysed by dCMP deaminase: DCD1_1 (19246878).
* D-Proline <=> 1-Pyrroline-2-carboxylate. D-Proline + Oxygen <=> 1-Pyrroline-2-carboxylate + Hydrogen peroxide (R02894, EC 1.4.3.3). Catalysed by D-amino-acid oxidase: DAO1_1, J3458_000778, IFG3_1.
* Cadaverine <=> 5-Aminopentanal. Cadaverine + H2O + Oxygen <=> 5-Aminopentanal + Ammonia + Hydrogen peroxide (R06740, EC 1.4.3.21). Catalysed by primary-amine oxidase: J3458_022481 (19246456), J3458_012907 (19246662), J3458_002150 (19250703), J3458_021087 (19251177), J3458_020895 (19252791).
* (S)-2,3,4,5-Tetrahydropyridine-2-carboxylate <=> L-Pipecolate. L-Pipecolate + Oxygen <=> (S)-2,3,4,5-Tetrahydropyridine-2-carboxylate + Hydrogen peroxide (R02204, EC 1.5.3.7). Catalysed by sarcosine oxidase / L-pipecolate oxidase: J3458_000690, J3458_000650, J3458_014336, J3458_021420, J3458_014282.
* D-Serine <=> Pyruvate. D-Serine <=> Pyruvate + Ammonia (R00221, EC 4.3.1.18). Catalysed by D-serine ammonia-lyase: J3458_000788 (19249077).
* L-Serine <=> Dehydroalanine. L-Serine <=> Dehydroalanine + H2O (R00590, EC 4.3.1.17). Catalysed by L-serine/L-threonine ammonia-lyase: CHA1_6, CHA1_2.
* L-Serine <=> L-Cysteine. L-Serine + Hydrogen sulfide <=> L-Cysteine + H2O (R00891, EC 4.2.1.22). Catalysed by cystathionine beta-synthase: CYS4_1.
* L-Serine <=> 5,10-Methylenetetrahydromethanopterin. L-Serine + 5,6,7,8-Tetrahydromethanopterin <=> 5,10-Methylenetetrahydromethanopterin + Glycine + H2O (R09099, EC 2.1.2.1). Catalysed by glycine hydroxymethyltransferase: CBS2, SHM2, J3458_021847.
* UDP-N-acetyl-alpha-D-glucosamine <=> Chitin. UDP-N-acetyl-alpha-D-glucosamine + Chitin <=> UDP + Chitin (R02335, EC 2.4.1.16). Catalysed by chitin synthase: CHS3_1 (19248129), CHS3_6 (19251824), CHS3_3 (19252325), CHS2_2 (19252478), J3458_004088 (19252937), J3458_004075 (19252949), J3458_004073 (19252950).
* Chitin <=> N-Acetyl-D-glucosamine. Chitin + H2O <=> N-Acetyl-D-glucosamine + Chitin (R01206, EC 3.2.1.14, 3.2.1.231). Catalysed by chitinase: J3458_003784 (19244656), CHI2_1 (19246506), J3458_008824 (19246844), J3458_020962 (19248692), J3458_019732 (19249195), J3458_015324 (19249263), CHI3_2 (19252091), CHIT33_1 (19252474), CHI2_2 (19252722), CHIT33_3 (19252803), CHIT1_1 (19253065), J3458_020074 (90963899); exo-chitodextrinase (reducing end): J3458_012888 (19246678).
* Chitosan <=> D-Glucosaminide. Chitosan + H2O <=> D-Glucosaminide + Chitosan (R02833, EC 3.2.1.132). Catalysed by chitosanase: J3458_015444 (19252408).
* Chitin <=> Chitobiose. Chitin + H2O <=> Chitobiose + Chitin (R02334, EC 3.2.1.14). Catalysed by chitinase: J3458_003784, CHI2_1, J3458_008824, J3458_020962, J3458_019732, J3458_015324, CHI3_2, CHIT33_1, CHI2_2, CHIT33_3, CHIT1_1, J3458_020074.
* Chitobiose <=> N-Acetyl-D-glucosamine. Chitobiose + H2O <=> 2 N-Acetyl-D-glucosamine (R00022, EC 3.2.1.52). Catalysed by beta-N-acetylhexosaminidase: J3458_000622 (90961431), J3458_022141 (90964454); hexosaminidase: HEX1_1.
* Uroporphyrinogen I <=> Coproporphyrinogen I. Uroporphyrinogen I <=> Coproporphyrinogen I + 4 CO2 (R04972, EC 4.1.1.37). Catalysed by uroporphyrinogen decarboxylase: HEM12.
* Heme <=> Cytochrome c. Cytochrome c <=> Apocytochrome c + Heme (R02480, EC 4.4.1.17). Catalysed by cytochrome c heme-lyase: CYT2 (19246059), CYC3 (19249061).
* Heme <=> Heme O. Heme + H2O + trans,trans-Farnesyl diphosphate <=> Heme O + Diphosphate (R07411, EC 2.5.1.141). Catalysed by heme o synthase: COX10 (19246665).
* Heme O <=> Heme A. Heme O + H2O + 2 Acceptor <=> Heme A + 2 Reduced acceptor (R07412, EC 1.17.99.9). Catalysed by heme a synthase: COX15_1 (19246945).
* Hydroxyproline <=> L-1-Pyrroline-3-hydroxy-5-carboxylate. Hydroxyproline + NAD+ <=> L-1-Pyrroline-3-hydroxy-5-carboxylate + NADH + H+ (R03291, EC 1.5.1.2). Catalysed by pyrroline-5-carboxylate reductase: P5CR_1.
* Hydroxyproline <=> L-1-Pyrroline-3-hydroxy-5-carboxylate. Hydroxyproline + NADP+ <=> L-1-Pyrroline-3-hydroxy-5-carboxylate + NADPH + H+ (R03293, EC 1.5.1.2). Catalysed by pyrroline-5-carboxylate reductase: P5CR_1.
* alpha-D-Ribose 1-phosphate <=> D-Ribose 5-phosphate (R01057, EC 5.4.2.2). Catalysed by phosphoglucomutase: PGM2.
* UMP <=> UTP. UTP + H2O <=> UMP + Diphosphate (R00662, EC 3.6.1.-). Catalysed by nucleoside triphosphate pyrophosphatase: J3458_002219.
* UMP <=> Uridine. UMP + H2O <=> Uridine + Orthophosphate (R00963, EC 3.1.3.5). Catalysed by 5'/3'-nucleotidase: J3458_014449.
* UMP <=> Uracil. UMP + Diphosphate <=> Uracil + 5-Phospho-alpha-D-ribose 1-diphosphate (R00966, EC 2.4.2.9). Catalysed by uracil phosphoribosyltransferase: J3458_020173 (19244618), FUR1_1 (19250768).
* UMP <=> Uridine. UTP + Uridine <=> UDP + UMP (R00967). Catalysed by uridine kinase: URK1_1.
* UMP <=> Uridine. GTP + Uridine <=> GDP + UMP (R00968, EC 2.7.1.48). Catalysed by uridine kinase: URK1_1.
* UMP <=> Uridine. ITP + Uridine <=> IDP + UMP (R00970). Catalysed by uridine kinase: URK1_1.
* UMP <=> Uridine. dGTP + Uridine <=> dGDP + UMP (R01880). Catalysed by uridine kinase: URK1_1.
* UMP <=> Uridine. dTTP + Uridine <=> dTDP + UMP (R02097). Catalysed by uridine kinase: URK1_1.
* UMP <=> Uridine. dCTP + Uridine <=> dCDP + UMP (R02327). Catalysed by uridine kinase: URK1_1.
* UMP <=> Uridine. dUTP + Uridine <=> dUDP + UMP (R02332). Catalysed by uridine kinase: URK1_1.
* Riboflavin <=> FMN. FMN + H2O <=> Riboflavin + Orthophosphate (R00548, EC 3.1.3.2). Catalysed by acid phosphatase: J3458_008967, J3458_013451.
* Thiamin diphosphate <=> Thiamin triphosphate. Thiamin diphosphate + ADP <=> Thiamin triphosphate + AMP (R11319, EC 2.7.4.3). Catalysed by adenylate kinase: ADK1.
